Pathway: Biosynthesis of nucleotide sugars - Mycobacterium hainanense
KEGG pathway mhaf01250
Organism: Mycobacterium hainanense (Prokaryotes > Bacteria > Actinomycetota > Mycobacterium)
The steps and any description are KEGG's general ones. This genome's genes are matched to them by orthology.
Only part of this genome's gene assignments is listed here.
Class: Pathway map

UDP-MurNAc biosynthesis, Fru-6P => UDP-MurNAc (module M00995, complete in this genome):
(1) D-Fructose 6-phosphate => D-Glucosamine 6-phosphate. L-Glutamine + D-Fructose 6-phosphate <=> L-Glutamate + D-Glucosamine 6-phosphate (R00768, EC 2.6.1.16). Catalysed by glutamine---fructose-6-phosphate transaminase (isomerizing): glmS (ACEL92_22330).
(2) D-Glucosamine 6-phosphate => alpha-D-Glucosamine 1-phosphate. Reaction R02060.
(3) alpha-D-Glucosamine 1-phosphate => N-Acetyl-alpha-D-glucosamine 1-phosphate. Acetyl-CoA + alpha-D-Glucosamine 1-phosphate <=> CoA + N-Acetyl-alpha-D-glucosamine 1-phosphate (R05332, EC 2.3.1.157). Catalysed by bifunctional UDP-N-acetylglucosamine pyrophosphorylase / glucosamine-1-phosphate N-acetyltransferase: glmU (ACEL92_06185).
(4) N-Acetyl-alpha-D-glucosamine 1-phosphate => UDP-N-acetyl-alpha-D-glucosamine. UTP + N-Acetyl-alpha-D-glucosamine 1-phosphate <=> Diphosphate + UDP-N-acetyl-alpha-D-glucosamine (R00416, EC 2.7.7.23). Catalysed by bifunctional UDP-N-acetylglucosamine pyrophosphorylase / glucosamine-1-phosphate N-acetyltransferase: glmU.
(5) UDP-N-acetyl-alpha-D-glucosamine => UDP-N-acetyl-3-(1-carboxyvinyl)-D-glucosamine. Phosphoenolpyruvate + UDP-N-acetyl-alpha-D-glucosamine <=> UDP-N-acetyl-3-(1-carboxyvinyl)-D-glucosamine + Orthophosphate (R00660, EC 2.5.1.7). Catalysed by UDP-N-acetylglucosamine 1-carboxyvinyltransferase: murA (ACEL92_07750).
(6) UDP-N-acetyl-3-(1-carboxyvinyl)-D-glucosamine => UDP-N-acetylmuramate. Reaction R03191 or R03192.

UDP-Glc biosynthesis, Glc => UDP-Glc (module M00549, complete in this genome):
(1) alpha-D-Glucose => alpha-D-Glucose 6-phosphate. Polyphosphate + alpha-D-Glucose <=> Polyphosphate + alpha-D-Glucose 6-phosphate (R02189, EC 2.7.1.63). Catalysed by polyphosphate glucokinase: ppgK (ACEL92_17525).
(2) alpha-D-Glucose 6-phosphate => D-Glucose 1-phosphate. D-Glucose 1-phosphate <=> alpha-D-Glucose 6-phosphate (R00959, EC 5.4.2.2). Catalysed by phosphoglucomutase: pgm (ACEL92_19960).
(3) D-Glucose 1-phosphate => UDP-glucose. UTP + D-Glucose 1-phosphate <=> Diphosphate + UDP-glucose (R00289, EC 2.7.7.9). Catalysed by UTP--glucose-1-phosphate uridylyltransferase: ACEL92_05750.

GDP-Man biosynthesis, Fru-6P => GDP-Man (module M01000, complete in this genome):
(1) D-Fructose 6-phosphate <=> D-Mannose 6-phosphate. Reaction R00772.
(2) D-Mannose 6-phosphate <=> D-Mannose 1-phosphate (R01818, EC 5.4.2.8). Catalysed by phosphomannomutase: ACEL92_21750.
(3) D-Mannose 1-phosphate => GDP-mannose. GTP + D-Mannose 1-phosphate <=> Diphosphate + GDP-mannose (R00885, EC 2.7.7.13). Catalysed by mannose-1-phosphate guanylyltransferase: ACEL92_21460.

Further reactions:
  Sedoheptulose 7-phosphate <=> D-glycero-beta-D-manno-Heptose 7-phosphate (R05645, EC 5.3.1.28). Catalysed by D-sedoheptulose 7-phosphate isomerase: ACEL92_18235.
  GDP-mannose => GDP-4-dehydro-6-deoxy-D-mannose. GDP-mannose <=> GDP-4-dehydro-6-deoxy-D-mannose + H2O (R00888, EC 4.2.1.47). Catalysed by GDPmannose 4,6-dehydratase: gmd (ACEL92_15770).
  dTDP-4-dehydro-beta-L-rhamnose => dTDP-L-rhamnose. dTDP-L-rhamnose + NADP+ <=> dTDP-4-dehydro-beta-L-rhamnose + NADPH + H+ (R02777, EC 1.1.1.133). Catalysed by dTDP-4-dehydrorhamnose reductase: rfbD (ACEL92_21470).
  Sedoheptulose 7-phosphate <=> D-glycero-alpha-D-manno-Heptose 7-phosphate (R09769, EC 5.3.1.28). Catalysed by D-sedoheptulose 7-phosphate isomerase: ACEL92_18235.
  D-Glucose 1-phosphate => ADP-glucose. ATP + D-Glucose 1-phosphate <=> Diphosphate + ADP-glucose (R00948, EC 2.7.7.27). Catalysed by glucose-1-phosphate adenylyltransferase: glgC (ACEL92_07160).
  alpha-D-Glucose 6-phosphate <=> D-Fructose 6-phosphate (R13199, EC 5.3.1.9). Catalysed by glucose-6-phosphate isomerase: pgi (ACEL92_05590).
  D-Fructose => D-Fructose 6-phosphate. ATP + D-Fructose <=> ADP + D-Fructose 6-phosphate (R00760, EC 2.7.1.4). Catalysed by fructokinase: ACEL92_05460.

Modules complete in this genome:
  UDP-Glc biosynthesis, Glc => UDP-Glc (M00549)
  dTDP-L-Rha biosynthesis, Glc-1P => dTDP-L-Rha (M00793)
  UDP-GlcNAc biosynthesis, prokaryotes, Fru-6P => UDP-GlcNAc (M00909)
  UDP-MurNAc biosynthesis, Fru-6P => UDP-MurNAc (M00995)
  GDP-Man biosynthesis, Fru-6P => GDP-Man (M01000)
